De Novo Triacylglycerol Biosynthesis TG(15:0/24:1(15Z)/18:3(9Z,12Z,15Z)) (SMP0151602, PW153271)

Organism: Bos taurus
Category: Metabolite Pathway / Metabolic
Propagated by homology from SMP0017298

Description:
A triglyceride (TG, triacylglycerol, TAG, or triacylglyceride) is an ester derived from glycerol and three fatty acids. Triglycerides are the main constituents of body fat in humans and other animals, as well as vegetable fat. They are also present in the blood to enable the bidirectional transference of adipose fat and blood glucose from the liver, and are a major component of human skin oils. (Wikipedia) De novo biosynthesis of triglycerides is also known as the phosphatidic acid pathway, and it is mainly associated with the liver and adipose tissue. All membrane-localized enzymes are coloured dark green in the image. First, dihydroxyacetone phosphate (or glycerone phosphate) from glycolysis is used by the cytosolic enzyme glycerol-3-phosphate dehydrogenase [NAD(+)] to synthesize sn-glycerol 3-phosphate. Second, the mitochondrial outer membrane enzyme glycerol-3-phosphate acyltransferase esterifies an acyl-group to the sn-1 position of sn-glycerol 3-phosphate to form 1-acyl-sn-glycerol 3-phosphate (lysophosphatidic acid or LPA). The next three steps are localized to the endoplasmic reticulum membrane. The enzyme 1-acyl-sn-glycerol-3-phosphate acyltransferase converts LPA into phosphatidic acid (1,2-diacyl-sn-glycerol 3-phosphate) by esterifying an acyl-group to the sn-2 position of the glycerol backbone. Next, magnesium-dependent phosphatidate phosphatase catalyzes the conversion of phosphatidic acid into diacylglycerol. Last, the enzyme diacylglycerol O-acyltransferase synthesizes triacylglycerol from diacylglycerol and a fatty acyl-CoA.

Proteins:
Glycerol-3-phosphate dehydrogenase [NAD(+)], cytoplasmic (GPD1, Q5EA88)

Metabolites:
Coenzyme A; DG(15:0/24:1(15Z)/0:0); Dihydroxyacetone phosphate; Glycerol 3-phosphate; Hydrogen Ion; LysoPA(15:0/0:0); NAD; NADH; Nervonoyl-CoA; PA(15:0/24:1(15Z)); Pentadecanoyl-CoA; Phosphate; TG(15:0/24:1(15Z)/18:3(9Z,12Z,15Z)); Water; α-Linolenoyl-CoA

Reactions among these elements:
1. Dihydroxyacetone phosphate + NADH => Glycerol 3-phosphate + NAD; catalyst: Glycerol-3-phosphate dehydrogenase [NAD(+)], cytoplasmic (GPD1)
2. Pentadecanoyl-CoA + Glycerol 3-phosphate => Coenzyme A + LysoPA(15:0/0:0); catalyst: Glycerol-3-phosphate acyltransferase (GNPAT), glycerol-3-phosphate acyltransferase
3. LysoPA(15:0/0:0) + Nervonoyl-CoA => Coenzyme A + PA(15:0/24:1(15Z)); catalyst: 1-Acyl-sn-glycerol-3-phosphate acyltransferase (AGPAT1)
4. PA(15:0/24:1(15Z)) + Water => DG(15:0/24:1(15Z)/0:0) + Phosphate; catalyst: Phosphatidate phosphatase
5. DG(15:0/24:1(15Z)/0:0) + α-Linolenoyl-CoA => TG(15:0/24:1(15Z)/18:3(9Z,12Z,15Z)) + Coenzyme A; catalyst: Diacylglycerol O-acyltransferase

References:
PMID 16305752, PMID 16276094, PMID 11860120, PMID 19393038, PMID 11827942, PMID 12077321